bin29.mdl (vicru93/Community-scale-metabolic-modelling-in-AD): superpathway of chorismate metabolism
Organism: an organism or community that the file does not name
3 reactions.
The model file names no subsystems; reactions are grouped by the subsystem or pathway that their identifiers have in BiGG, VMH, KEGG or MetaCyc, so a group may be only a fragment of its pathway.

1. 1,4-dihydroxy-2-naphthoate octaprenyltransferase (rxn08333_c0), EC 2.5.1.74
   1-4-Dihydroxy-2-naphthoate + Farnesylfarnesylgeraniol → CO2 + PPi + 2-Demethylmenaquinol 8  (cytosol)
   Rhea 30100; MetaNetX MNXR97408

2. 5-demethylubiquinone-8 methyltransferase (rxn08353_c0), EC 2.1.1.64
   2-Octaprenyl-3-methyl-5-hydroxy-6-methoxy-1,4-benzoquinol + S-Adenosyl-L-methionine → S-Adenosyl-homocysteine + H+ + Ubiquinol-8  (cytosol)
   MetaNetX MNXR97527

3. 2-Octaprenyl-6-methoxy-benzoquinol methylase (rxn09039_c0), EC 2.1.1.201
   S-Adenosyl-L-methionine + 2-Octaprenyl-6-methoxy-1,4-benzoquinol → S-Adenosyl-homocysteine + H+ + 2-Octaprenyl3-methyl-6-methoxy- 1,4-benzoquinol  (cytosol)
   MetaNetX MNXR115030